matlab_r5 (LabFisUFV/lista-GEM): Autophagy - yeast
Organism: Yarrowia lipolytica CLIB122
14 reactions and 5 genes.

1. 4PP-IP5 pyrophosphorylation to 4,5-PP2-IP4 (r_0074), EC 2.7.4.21
   4-diphospho-1D-myo-inositol pentakisphosphate + ATP + 2 H+ => 4,5-bis(diphospho)-1D-myo-inositol tetrakisphosphate + ADP + H2O  (cytoplasm)
   Genes: YALI0F14025g
   Note: Reaction included due to orthology with S. cerevisiae gene, added by getModelFromHomology

2. 5-diphosphoinositol-1,2,3,4,6-pentakisphosphate synthase (r_0083), EC 2.7.4.21
   ATP + H+ + myo-inositol hexakisphosphate => 5-diphospho-1D-myo-inositol pentakisphosphate + ADP  (cytoplasm)
   Genes: YALI0F14025g
   Note: Reaction included due to orthology with S. cerevisiae gene, added by getModelFromHomology

3. 6PP-IP5 pyrophosphorylation to 5,6-PP2-IP4 (r_0093), EC 2.7.4.21
   6-diphospho-1D-myo-inositol pentakisphosphate + ATP + 2 H+ => 5,6-bis(diphospho)-1D-myo-inositol tetrakisphosphate + ADP + H2O  (cytoplasm)
   Genes: YALI0F14025g
   Note: Reaction included due to orthology with S. cerevisiae gene, added by getModelFromHomology

4. diphosphoinositol-1,3,4,6-tetrakisphosphate synthase (r_0358), EC 2.7.4.21
   ATP + 5 H+ + myo-inositol 1,3,4,5,6-pentakisphosphate + 2 phosphate => 5,6-bis(diphospho)-1D-myo-inositol tetrakisphosphate + ADP + 2 H2O  (cytoplasm)
   Genes: YALI0F14025g
   Note: Reaction included due to orthology with S. cerevisiae gene, added by getModelFromHomology

5. inositol-1,4,5-triphosphate 6-kinase, nucleus (r_0574), EC 2.7.1.151
   1D-myo-inositol 1,4,5-trisphosphate + ATP + H+ => 1D-myo-inositol 1,4,5,6-tetrakisphosphate + ADP  (nucleus)
   Genes: YALI0B11286g
   Note: Reaction included due to orthology with S. cerevisiae gene, added by getModelFromHomology

6. inositol-1,4,5,6- tetrakisphosphate 3-kinase, nucleus (r_0573), EC 2.7.1.151
   1D-myo-inositol 1,4,5,6-tetrakisphosphate + ATP + H+ => ADP + myo-inositol 1,3,4,5,6-pentakisphosphate  (nucleus)
   Genes: YALI0B11286g
   Note: Reaction included due to orthology with S. cerevisiae gene, added by getModelFromHomology

7. inositol-1,4,5-trisphosphate 3-kinase, nucleus (r_0575), EC 2.7.1.151
   1D-myo-inositol 1,4,5-trisphosphate + ATP + H+ => 1D-myo-inositol 1,3,4,5-tetrakisphosphate + ADP  (nucleus)
   Genes: YALI0B11286g
   Note: Reaction included due to orthology with S. cerevisiae gene, added by getModelFromHomology

8. inositol-1,3,4,5-triphosphate 6-kinase, nucleus (r_0572), EC 2.7.1.151
   1D-myo-inositol 1,3,4,5-tetrakisphosphate + ATP + H+ => ADP + myo-inositol 1,3,4,5,6-pentakisphosphate  (nucleus)
   Genes: YALI0B11286g
   Note: Reaction included due to orthology with S. cerevisiae gene, added by getModelFromHomology

9. serine palmitotransferase (r_0993), EC 2.3.1.50
   L-serine + palmitoyl-CoA => 3-ketosphinganine + CO2 + CoA  (endoplasmic reticulum)
   Genes: YALI0F15345g and YALI0C03179g
   Note: Reaction included due to orthology and bidirectional BLAST with S. cerevisiae gene, added by getModelFromHomology, manual curated grRules

10. L-aspartate transport (r_1188)
   H+ [vacuole] + L-asparagine [vacuole] => H+ [cytoplasm] + L-asparagine [cytoplasm]
   Genes: YALI0E10637g
   Note: Reaction included due to orthology and bidirectional BLAST with S. cerevisiae gene, added by getModelFromHomology

11. L-glutamine transport (r_1198)
   H+ [vacuole] + L-glutamine [vacuole] => H+ [cytoplasm] + L-glutamine [cytoplasm]
   Genes: YALI0E10637g
   Note: Reaction included due to orthology and bidirectional BLAST with S. cerevisiae gene, added by getModelFromHomology

12. L-isoleucine transport (r_1204)
   H+ [vacuole] + L-isoleucine [vacuole] => H+ [cytoplasm] + L-isoleucine [cytoplasm]
   Genes: YALI0E10637g
   Note: Reaction included due to orthology and bidirectional BLAST with S. cerevisiae gene, added by getModelFromHomology

13. L-leucine transport, vacuoluar (r_1210)
   H+ [vacuole] + L-leucine [vacuole] => H+ [cytoplasm] + L-leucine [cytoplasm]
   Genes: YALI0E10637g
   Note: Reaction included due to orthology and bidirectional BLAST with S. cerevisiae gene, added by getModelFromHomology

14. L-tyrosine transport (r_1222)
   H+ [vacuole] + L-tyrosine [vacuole] => H+ [cytoplasm] + L-tyrosine [cytoplasm]
   Genes: YALI0E10637g
   Note: Reaction included due to orthology and bidirectional BLAST with S. cerevisiae gene, added by getModelFromHomology

Genes: YALI0F14025g, YALI0B11286g, YALI0F15345g, YALI0C03179g, YALI0E10637g